Ubiquinone and other terpenoid-quinone biosynthesis in an organism or community that the file does not name
Subsystem of unknown_taxon_SEED_model (freiburgermsu/CommScores), a genome-scale metabolic model of an organism or community that the file does not name. It holds 13 reactions and 30 genes.
The model file names no subsystems; reactions are grouped by the subsystem or pathway that their identifiers have in BiGG, VMH, KEGG or MetaCyc, so a group may be only a fragment of its pathway.

reaction | equation | compartment | EC | gene rule | PMID
rxn11946_c0: 3-demethylubiquinone-9 3-o-methyltransferase | S-Adenosyl-L-methionine + 2-Octaprenyl-3-methyl-5-hydroxy-6-methoxy-1,4-benzoquinone <-> S-Adenosyl-homocysteine + H+ + Ubiquinone-8 | cytosol | 2.1.1.64 | PK_S18_assembly.RAST.CDS.3435 | -
rxn03395_c0: S adenosyl L methionine 3 all trans octaprenylbenzene 1 2 diol 2 O methyltransferase | S-Adenosyl-L-methionine + 2-Octaprenyl-6-hydroxyphenol <-> S-Adenosyl-homocysteine + H+ + 2-Octaprenyl-6-methoxyphenol | cytosol | 2.1.1.222 | PK_S18_assembly.RAST.CDS.3435 or PK_S18_assembly.RAST.CDS.3435 | -
rxn03396_c0: rxn03396 | NADPH + O2 + 2-Octaprenyl-6-methoxyphenol -> H2O + NADP + H+ + 2-Octaprenyl-6-methoxy-1,4-benzoquinone | cytosol | 1.14.13.- | PK_S18_assembly.RAST.CDS.2086 or PK_S18_assembly.RAST.CDS.2086_mRNA | -
rxn00527_c0: L-Tyrosine:2-oxoglutarate aminotransferase | 2-Oxoglutarate + L-Tyrosine <-> L-Glutamate + p-hydroxyphenylpyruvate | cytosol | 2.6.1.1, 2.6.1.5, 2.6.1.57 | (PK_S18_assembly.RAST.CDS.1560 or PK_S18_assembly.RAST.CDS.1560_mRNA or PK_S18_assembly.RAST.CDS.1924 or PK_S18_assembly.RAST.CDS.4292 or PK_S18_assembly.RAST.CDS.5211 or PK_S18_assembly.RAST.CDS.5669 or PK_S18_assembly.RAST.CDS.5701 or PK_S18_assembly.RAST.CDS.5701_mRNA or PK_S18_assembly.RAST.CDS.5748 or PK_S18_assembly.RAST.CDS.5748_mRNA or PK_S18_assembly.RAST.CDS.6215) or PK_S18_assembly.RAST.CDS.5386 or (PK_S18_assembly.RAST.CDS.3441 or PK_S18_assembly.RAST.CDS.3441_mRNA) or (PK_S18_assembly.RAST.CDS.5386 or PK_S18_assembly.RAST.CDS.5669) or (PK_S18_assembly.RAST.CDS.3180 or PK_S18_assembly.RAST.CDS.3180_mRNA) | -
rxn01827_c0: 4 Hydroxyphenylpyruvate oxygen oxidoreductase hydroxylating decarboxylating | O2 + p-hydroxyphenylpyruvate -> CO2 + Homogentisate | cytosol | 1.13.11.27 | PK_S18_assembly.RAST.CDS.1097 or PK_S18_assembly.RAST.CDS.1097_mRNA or PK_S18_assembly.RAST.CDS.4527 or PK_S18_assembly.RAST.CDS.4527_mRNA | -
rxn00966_c0: chorismate pyruvate-lyase (4-hydroxybenzoate-forming) | Chorismate -> Pyruvate + 4-Hydroxybenzoate | cytosol | 4.1.3.40 | PK_S18_assembly.RAST.CDS.1956 or PK_S18_assembly.RAST.CDS.1956_mRNA | -
rxn05034_c0: solanesyl-diphosphate:4-hydroxybenzoate nonaprenyltransferase | 4-Hydroxybenzoate + Solanesyl diphosphate -> PPi + H+ + Nonaprenyl-4-hydroxybenzoate | cytosol | 2.5.1.39 | PK_S18_assembly.RAST.CDS.1955 or PK_S18_assembly.RAST.CDS.1955_mRNA | -
rxn03893_c0: all trans octaprenyl diphosphate 4 hydroxybenzoate 3 octaprenyltransferase | 4-Hydroxybenzoate + Farnesylfarnesylgeraniol -> PPi + H+ + 3-Octaprenyl-4-hydroxybenzoate | cytosol | 2.5.1.-, 2.5.1.39 | PK_S18_assembly.RAST.CDS.1955 or PK_S18_assembly.RAST.CDS.1955_mRNA | -
rxn03393_c0: 3 octaprenyl 4 hydroxybenzoate carboxy lyase | H+ + 3-Octaprenyl-4-hydroxybenzoate -> CO2 + 2-Octaprenylphenol | cytosol | 4.1.1.- | (PK_S18_assembly.RAST.CDS.2071 or PK_S18_assembly.RAST.CDS.2071_mRNA) or PK_S18_assembly.RAST.CDS.2071 | -
rxn03394_c0: rxn03394 | NADPH + O2 + H+ + 2-Octaprenylphenol -> H2O + NADP + 2-Octaprenyl-6-hydroxyphenol | cytosol | 1.14.13.- | PK_S18_assembly.RAST.CDS.2087 | -
rxn01258_c0: Chorismate hydroxymutase | Chorismate -> Isochorismate | cytosol | 5.4.4.2, 5.4.99.6 | unknown gene | -
rxn02832_c0: 1R 6R 6 hydroxy 2 succinylcyclohexa 2 4 diene 1 carboxylate hydrolyase 2 succinylbenzoate forming | SHCHC -> H2O + Succinylbenzoate | cytosol | 4.2.1.113 | unknown gene | -
rxn02831_c0: O-Succinylbenzoate:CoA ligase (AMP-forming) | Succinylbenzoate + ATP + CoA -> PPi + AMP + H+ + Succinylbenzoyl-CoA | cytosol | 6.2.1.26 | unknown gene | -

Genes: PK_S18_assembly.RAST.CDS.3435, PK_S18_assembly.RAST.CDS.1955, PK_S18_assembly.RAST.CDS.1955_mRNA, PK_S18_assembly.RAST.CDS.1560, PK_S18_assembly.RAST.CDS.1560_mRNA, PK_S18_assembly.RAST.CDS.1924, PK_S18_assembly.RAST.CDS.4292, PK_S18_assembly.RAST.CDS.5211, PK_S18_assembly.RAST.CDS.5669, PK_S18_assembly.RAST.CDS.5701, PK_S18_assembly.RAST.CDS.5701_mRNA, PK_S18_assembly.RAST.CDS.5748, PK_S18_assembly.RAST.CDS.5748_mRNA, PK_S18_assembly.RAST.CDS.6215, PK_S18_assembly.RAST.CDS.5386, PK_S18_assembly.RAST.CDS.3441, PK_S18_assembly.RAST.CDS.3441_mRNA, PK_S18_assembly.RAST.CDS.3180, PK_S18_assembly.RAST.CDS.3180_mRNA, PK_S18_assembly.RAST.CDS.1956, PK_S18_assembly.RAST.CDS.1956_mRNA, PK_S18_assembly.RAST.CDS.1097, PK_S18_assembly.RAST.CDS.1097_mRNA, PK_S18_assembly.RAST.CDS.4527, PK_S18_assembly.RAST.CDS.4527_mRNA, PK_S18_assembly.RAST.CDS.2071, PK_S18_assembly.RAST.CDS.2071_mRNA, PK_S18_assembly.RAST.CDS.2087, PK_S18_assembly.RAST.CDS.2086, PK_S18_assembly.RAST.CDS.2086_mRNA